Cardiolipin Biosynthesis CL(18:4(6Z,9Z,12Z,15Z)/20:3(11Z,14Z,17Z)/16:1(9Z)/18:2(9Z,12Z)) (SMP0248252)

Organism: Homo sapiens
Category: Metabolic

Summary
Cardiolipin (CL) is an important component of the inner mitochondrial membrane where it constitutes about 20% of the total lipid composition. It is essential for the optimal function of numerous enzymes that are involved in mitochondrial energy metabolism (Wikipedia). Cardiolipin biosynthesis occurs mainly in the mitochondria, but there also exists an alternative synthesis route for CDP-diacylglycerol that takes place in the endoplasmic reticulum. This second route may supplement this pathway. All membrane-localized enzymes are coloured dark green in the image. First, dihydroxyacetone phosphate (or glycerone phosphate) from glycolysis is used by the cytosolic enzyme glycerol-3-phosphate dehydrogenase [NAD(+)] to synthesize sn-glycerol 3-phosphate. Second, the mitochondrial outer membrane enzyme glycerol-3-phosphate acyltransferase esterifies an acyl-group to the sn-1 position of sn-glycerol 3-phosphate to form 1-acyl-sn-glycerol 3-phosphate (lysophosphatidic acid or LPA). Third, the enzyme 1-acyl-sn-glycerol-3-phosphate acyltransferase converts LPA into phosphatidic acid (PA or 1,2-diacyl-sn-glycerol 3-phosphate) by esterifying an acyl-group to the sn-2 position of the glycerol backbone. PA is then transferred to the inner mitochondrial membrane to continue cardiolipin synthesis. Fourth, magnesium-dependent phosphatidate cytidylyltransferase catalyzes the conversion of PA into CDP-diacylglycerol. Fifth, CDP-diacylglycerol--glycerol-3-phosphate 3-phosphatidyltransferase synthesizes phosphatidylglycerophosphate (PGP). Sixth, phosphatidylglycerophosphatase and protein-tyrosine phosphatase dephosphorylates PGP to form phosphatidylglycerol (PG). Last, cardiolipin synthase catalyzes the synthesis of cardiolipin by transferring a phosphatidyl group from a second CDP-diacylglycerol to PG. It requires a divalent metal cation cofactor.

Reactions among these elements
1. Dihydroxyacetone phosphate + NADH => Glycerol 3-phosphate + NAD; enzyme: Glycerol-3-phosphate dehydrogenase [NAD(+)], cytoplasmic (GPD1)
2. Stearidonoyl-CoA + Glycerol 3-phosphate => Coenzyme A + LysoPA(18:4(6Z,9Z,12Z,15Z)/0:0); enzyme: Glycerol-3-phosphate acyltransferase (GPAM)

Proteins
Glycerol-3-phosphate dehydrogenase [NAD(+)], cytoplasmic (GPD1, P21695); 1-Acyl-sn-glycerol-3-phosphate acyltransferase epsilon (AGPAT5, Q9NUQ2); Phosphatidate cytidylyltransferase 2 (CDS2, O95674); CDP-diacylglycerol--glycerol-3-phosphate 3-phosphatidyltransferase, mitochondrial (PGS1, Q32NB8); Phosphatidylglycerophosphatase and protein-tyrosine phosphatase 1 (PTPMT1, Q8WUK0); Cardiolipin synthase (CRLS1, Q9UJA2); Glycerol-3-phosphate acyltransferase

Genes in the diagram
GPAM

Metabolites
CDP-DG(16:1(9Z)/18:2(9Z,12Z)); Coenzyme A; Cytidine monophosphate; Cytidine triphosphate; Dihydroxyacetone phosphate; Eicosatrienoyl-CoA; Glycerol 3-phosphate; Hydrogen Ion; LysoPA(18:4(6Z,9Z,12Z,15Z)/0:0); NAD; NADH; PG(16:0/16:0); Phosphate; Pyrophosphate; Stearidonoyl-CoA; Water

References
PMID 16678169, PMID 21173190, PMID 22409430, PMID 18238778, PMID 24549054, PMID 7772607, PMID 14702039, PMID 17974005